bin7.fa_assembly.RAST.mdl (vicru93/Community-scale-metabolic-modelling-in-AD): Cell Envelope Biosynthesis
Organism: an organism or community that the file does not name
3 reactions and 2 genes.
The model file names no subsystems; reactions are grouped by the subsystem or pathway that their identifiers have in BiGG, VMH, KEGG or MetaCyc, so a group may be only a fragment of its pathway.

reaction | equation | compartment | EC | gene rule | PMID
rxn08017_c0: acyl-[acyl-carrier-protein] synthetase  (n-C16:1) | ATP + ACP + hexadecenoate => PPi + AMP + 2 H+ + Hexadecenoyl-ACP | cytosol | 6.2.1.20 | bin7.fa_assembly.RAST.CDS.1300 and bin7.fa_assembly.RAST.CDS.1300_mRNA | -
rxn08020_c0: laurate-[acyl-carrier-protein] ligase | ATP + ddca + ACP => PPi + AMP + H+ + Dodecanoyl-ACP | cytosol | 6.2.1.20 | bin7.fa_assembly.RAST.CDS.1300 and bin7.fa_assembly.RAST.CDS.1300_mRNA | -
rxn08015_c0: acyl-[acyl-carrier-protein] synthetase  (n-C14:1) | ATP + ACP + tetradecenoate => PPi + AMP + 2 H+ + Tetradecenoyl-ACP | cytosol | 6.2.1.20 | bin7.fa_assembly.RAST.CDS.1300 and bin7.fa_assembly.RAST.CDS.1300_mRNA | -

Genes: bin7.fa_assembly.RAST.CDS.1300, bin7.fa_assembly.RAST.CDS.1300_mRNA